A KEGG organism pathway
Organism: Mycobacterium tuberculosis H37Ra (Prokaryotes > Bacteria > Actinomycetota > Mycobacterium)
Derived from the reference map by orthology, which does not show that the pathway is active here.

## Genes
  MRA_0945: hypothetical protein [K10979]
  MRA_0946: ATP dependant DNA ligase [K01971; EC 6.5.1.1]

Name of this pathway: Non-homologous end-joining - Mycobacterium tuberculosis H37Ra
KEGG pathway mra03450
Class: Genetic Information Processing > Replication and repair

Nonhomologous end joining (NHEJ) eliminates DNA double-strand breaks (DSBs) by direct ligation. NHEJ involves binding of the KU heterodimer to double-stranded DNA ends, recruitment of DNA-PKcs (MRX complex in yeast), processing of ends, and recruitment of the DNA ligase IV (LIG4)-XRCC4 complex, which brings about ligation. A recent study shows that bacteria accomplish NHEJ using just two proteins (Ku and DNA ligase), whereas eukaryotes require many factors. NHEJ repairs DSBs at all stages of the cell cycle, bringing about the ligation of two DNA DSBs without the need for sequence homology, and so is error-prone.
